One subsystem of Prokaryote_Universal (emmamglass/reconstructor), a genome-scale metabolic model of an organism or community that the file does not name: 7 reactions.
The model file names no subsystems; reactions are grouped by the subsystem or pathway that their identifiers have in BiGG, VMH, KEGG or MetaCyc, so a group may be only a fragment of its pathway.

1. rxn41311_c, EC 2.2.1.-
   ribose-5-phosphate + 6-O-phosphonato-D-fructose <-> Glyceraldehyde3-phosphate + D-glycero-D-altro-octulose 8-phosphate  (cytosol)

2. rxn44642_c
   ribose-5-phosphate + Sedoheptulose7-phosphate <-> D-Erythrose4-phosphate + D-glycero-D-altro-octulose 8-phosphate  (cytosol)

3. rxn47213_c
   D-glycero-D-altro-octulose 8-phosphate <-> aldehydo-octose 8-phosphate  (cytosol)

4. rxn44934_c
   aldehydo-octose 8-phosphate <-> D-erythro-D-gluco-octose 8-phosphate  (cytosol)

5. rxn43335_c
   ATP + D-erythro-D-gluco-octose 8-phosphate <-> ADP + H+ + D-erythro-D-gluco-octose alpha-1,8-bisphosphate  (cytosol)

6. rxn41066_c
   H2O + D-erythro-D-gluco-octose alpha-1,8-bisphosphate <-> Phosphate + D-erythro-D-gluco-octose alpha-1-phosphate  (cytosol)

7. rxn46973_c
   GTP + D-erythro-D-gluco-octose alpha-1-phosphate <-> PPi + GDP-D-alpha-D-octose  (cytosol)

Subsystem: methylthiolincosamide biosynthesis